v4.1.2 (Halion1/dFBA-Y.lipo): Reactions with no subsystem (part 2 of 3)
Organism: Yarrowia lipolytica
668 reactions and 183 genes.

reaction | equation | compartment | EC | gene rule | PMID
y001256: S-adenosyl-L-methionine transport | S-adenosyl-L-methionine [cytoplasm] ⇌ S-adenosyl-L-methionine [mitochondrion] | several | - | YALI0C19195g | 14609944
y003547: S-adenosyl-L-methionine transport, cytoplasm-ER membrane | S-adenosyl-L-methionine [cytoplasm] ⇌ S-adenosyl-L-methionine [endoplasmic reticulum membrane] | several | - | - | -
y001257: S-methylmethionine permease | H+ [extracellular] + S-methyl-L-methionine [extracellular] → H+ [cytoplasm] + S-methyl-L-methionine [cytoplasm] | several | - | YALI0B16522g or YALI0B19800g or YALI0C09889g | -
y001258: sodium proton antiporter | H+ [extracellular] + sodium [cytoplasm] ⇌ H+ [cytoplasm] + sodium [extracellular] | several | - | YALI0C00759g or YALI0E02156g | -
y001260: spermidine transport | H+ [cytoplasm] + spermidine [extracellular] ⇌ H+ [extracellular] + spermidine [cytoplasm] | several | - | YALI0A15576g or YALI0B04202g or YALI0B16522g or YALI0B19492g or YALI0B19800g or YALI0C07678g or YALI0C09889g or YALI0C15807g or YALI0C17237g or YALI0E10219g or YALI0F07062g or YALI0F19866g | 17218313, 9920864
y000331: deoxyhypusine synthase, cytosolic/mitochondrial | H2O [cytoplasm] + spermidine [cytoplasm] + ubiquinone-6 [mitochondrion] → 4-aminobutanal [cytoplasm] + trimethylenediamine [cytoplasm] + ubiquinol-6 [mitochondrion] | several | 2.5.1.46 | YALI0B00726g | -
y001607: 4-aminobutanal transport | 4-aminobutanal [cytoplasm] ⇌ 4-aminobutanal [mitochondrion] | several | - | - | -
y001261: spermidine transport | H+ [vacuole] + spermidine [cytoplasm] ⇌ H+ [cytoplasm] + spermidine [vacuole] | several | - | YALI0A15576g or YALI0F07062g | 11171066
y001262: spermine transport | H+ [cytoplasm] + spermine [extracellular] ⇌ H+ [extracellular] + spermine [cytoplasm] | several | - | YALI0A15576g or YALI0B21142g or YALI0F07062g | 9920864
y001263: spermine transport | H+ [vacuole] + spermine [cytoplasm] ⇌ H+ [cytoplasm] + spermine [vacuole] | several | - | YALI0A15576g or YALI0B21142g or YALI0F07062g | 11171066
y001266: sulfate uniport | sulphate [extracellular] → sulphate [cytoplasm] | several | - | YALI0B17930g | -
y001268: taurine transport | taurine [cytoplasm] ⇌ taurine [extracellular] | several | - | - | 8293962
y001269: thiamine diphosphate transport | TDP [cytoplasm] → TDP [mitochondrion] | several | - | YALI0F20262g | 12411483
y001270: thiamine transport | H+ [extracellular] + thiamine [extracellular] → H+ [cytoplasm] + thiamine [cytoplasm] | several | - | YALI0D19756g | -
y001271: UDPgalactose transport | UDP-D-galactose [cytoplasm] → UDP-D-galactose [Golgi] | several | - | YALI0E22957g | 11284009
y001272: uracil transport | H+ [extracellular] + uracil [extracellular] → H+ [cytoplasm] + uracil [cytoplasm] | several | - | YALI0D05621g | -
y001095: yUMP synthetase | ribose-5-phosphate + uracil ⇌ H2O + pseudouridine 5'-phosphate | cytoplasm | 5.4.99.-, 5.4.99.25, 5.4.99.44, 5.4.99.45 | YALI0C12749g or YALI0D25234g or YALI0F18216g | -
y001273: urea transport | 2 H+ [extracellular] + urea [extracellular] ⇌ 2 H+ [cytoplasm] + urea [cytoplasm] | several | - | YALI0B04202g or YALI0C15807g | -
y001274: uridine transport | H+ [extracellular] + uridine [extracellular] → H+ [cytoplasm] + uridine [cytoplasm] | several | - | YALI0D05621g | 10827169
y001275: UTP transport | FMN [mitochondrion] + H+ [cytoplasm] + UMP [mitochondrion] + UTP [cytoplasm] → FMN [cytoplasm] + H+ [mitochondrion] + UMP [cytoplasm] + UTP [mitochondrion] | several | - | YALI0F05500g | 16844075
y002089: UMP transport | UMP [cytoplasm] ⇌ UMP [nucleus] | several | - | - | -
y001276: UTP/UMP antiport | 2 H+ [cytoplasm] + UMP [mitochondrion] + UTP [cytoplasm] → 2 H+ [mitochondrion] + UMP [cytoplasm] + UTP [mitochondrion] | several | - | YALI0F05500g | 16194150
y001277: water diffusion | H2O [extracellular] ⇌ H2O [cytoplasm] | several | - | YALI0F01210g | 9765289
y001543: (1-3)-beta-D-glucan transport | (1-3)-beta-D-glucan [cell envelope] ⇌ (1-3)-beta-D-glucan [cytoplasm] | several | - | - | -
y001562: 1D-myo-inositol 1-phosphate transport | 1D-myo-inositol 1-phosphate [endoplasmic reticulum] ⇌ 1D-myo-inositol 1-phosphate [cytoplasm] | several | - | - | -
y001567: 2-dehydro-3-deoxy-D-arabino-heptonate7-phohsphate transport | 7-phospho-2-dehydro-3-deoxy-D-arabino-heptonic acid [cytoplasm] ⇌ 7-phospho-2-dehydro-3-deoxy-D-arabino-heptonic acid [mitochondrion] | several | - | - | -
y001568: 2-dehydropantoate transport | 2-dehydropantoate [cytoplasm] ⇌ 2-dehydropantoate [mitochondrion] | several | - | - | -
y001573: 2-isopropylmalate transport | 2-isopropylmalate [cytoplasm] ⇌ 2-isopropylmalate [extracellular] | several | - | - | -
y001574: 2-isopropylmalate transport | 2-isopropylmalate [cytoplasm] ⇌ 2-isopropylmalate [mitochondrion] | several | - | - | -
y001575: 2-methyl-1-butanol transport | 2-methylbutanol [cytoplasm] ⇌ 2-methylbutanol [extracellular] | several | - | - | -
y001576: 2-methyl-1-butanol transport | 2-methylbutanol [cytoplasm] ⇌ 2-methylbutanol [mitochondrion] | several | - | - | -
y001578: 2-methylbutanal transport | 2-methylbutanal [cytoplasm] ⇌ 2-methylbutanal [extracellular] | several | - | - | -
y001579: 2-methylbutanal transport | 2-methylbutanal [cytoplasm] ⇌ 2-methylbutanal [mitochondrion] | several | - | - | -
y001582: 2-methylpropanal transport | isobutyraldehyde [cytoplasm] ⇌ isobutyraldehyde [extracellular] | several | - | - | -
y001583: 2-methylpropanal transport | isobutyraldehyde [cytoplasm] ⇌ isobutyraldehyde [mitochondrion] | several | - | - | -
y001585: 2-oxobutanoate transporter | 2-oxobutanoate [cytoplasm] ⇌ 2-oxobutanoate [mitochondrion] | several | - | - | -
y001590: 2-phenylethanol transport | 2-phenylethanol [extracellular] ⇌ 2-phenylethanol [cytoplasm] | several | - | - | -
y001591: 2-phenylethanol transport | 2-phenylethanol [mitochondrion] ⇌ 2-phenylethanol [cytoplasm] | several | - | - | -
y001595: 3-carboxy-4-methyl-2-oxopentanoate transport | (2S)-2-isopropyl-3-oxosuccinate [cytoplasm] ⇌ (2S)-2-isopropyl-3-oxosuccinate [mitochondrion] | several | - | - | -
y001596: 3-methyl-2-oxopentanoate transport | (S)-3-methyl-2-oxopentanoate [cytoplasm] ⇌ (S)-3-methyl-2-oxopentanoate [mitochondrion] | several | - | - | -
y001599: 3-methylbutanal transport | 3-methylbutanal [cytoplasm] ⇌ 3-methylbutanal [extracellular] | several | - | - | -
y001600: 3-methylbutanal transport | 3-methylbutanal [cytoplasm] ⇌ 3-methylbutanal [mitochondrion] | several | - | - | -
y001601: 3-octaprenyl-4-hydroxybenzoate transport | 3-hexaprenyl-4-hydroxybenzoic acid [cytoplasm] ⇌ 3-hexaprenyl-4-hydroxybenzoic acid [mitochondrion] | several | - | - | -
y001609: 4-hydroxy-2-oxoglutarate transport | 4-hydroxy-2-oxoglutarate [cytoplasm] ⇌ 4-hydroxy-2-oxoglutarate [mitochondrion] | several | - | - | -
y001610: 4-hydroxy-2-oxoglutarate transport | 4-hydroxy-2-oxoglutarate [cytoplasm] ⇌ 4-hydroxy-2-oxoglutarate [peroxisome] | several | - | - | -
y001611: 4-hydroxybenzoate transport | 4-hydroxybenzoate [cytoplasm] ⇌ 4-hydroxybenzoate [mitochondrion] | several | - | - | -
y001628: 7,8-diaminononanoate transport | 7,8-diaminononanoate [extracellular] ⇌ 7,8-diaminononanoate [cytoplasm] | several | - | - | -
y001632: acetaldehyde transport | acetaldehyde [mitochondrion] ⇌ acetaldehyde [cytoplasm] | several | - | - | -
y001633: acetaldehyde transport | acetaldehyde [extracellular] ⇌ acetaldehyde [cytoplasm] | several | - | - | -
y001638: acetylcarnitine transport | O-acetylcarnitine [peroxisome] → O-acetylcarnitine [cytoplasm] | several | - | - | -
y001644: ADP transport | ADP [cytoplasm] ⇌ ADP [nucleus] | several | - | - | -
y001645: ADP transport | ADP [cytoplasm] ⇌ ADP [endoplasmic reticulum] | several | - | - | -
y001656: AMP transport | AMP [nucleus] ⇌ AMP [cytoplasm] | several | - | - | -
y001660: ATP diffusion | ATP [cytoplasm] ⇌ ATP [nucleus] | several | - | - | -
y001661: ATP transport | ATP [cytoplasm] ⇌ ATP [endoplasmic reticulum] | several | - | - | -
y001664: bicarbonate formation | CO2 + H2O ⇌ H+ + bicarbonate | mitochondrion | - | - | -
y001665: bicarbonate formation | H2O + CO2 ⇌ H+ + bicarbonate | nucleus | - | - | -
y001669: bicarbonate transport | bicarbonate [cytoplasm] ⇌ bicarbonate [nucleus] | several | - | - | -
y001667: bicarbonate formation | CO2 + H2O ⇌ bicarbonate + H+ | cytoplasm | - | - | -
y001668: bicarbonate formation | H2O + CO2 ⇌ H+ + bicarbonate | extracellular | - | - | -
y001676: ceramide transport | ceramide-1 (C24) [Golgi] ⇌ ceramide-1 (C24) [endoplasmic reticulum] | several | - | - | -
y000260: ceramide-1 hydroxylase (24C) | ceramide-1 (C24) + H+ + NADPH + oxygen → ceramide-2' (C24) + H2O + NADP(+) | endoplasmic reticulum | 1.-.-.- | YALI0F12749g | 18296751, 9368039
y001121: ceramide-2' (sphinganine:n-C24:0OH) transport | ceramide-2' (C24) [endoplasmic reticulum] ⇌ ceramide-2' (C24) [Golgi] | several | - | - | 12484746
y001963: NADP(+) transport | NADP(+) [cytoplasm] ⇌ NADP(+) [endoplasmic reticulum] | several | - | - | -
y001677: ceramide transport | ceramide-2 (C24) [Golgi] ⇌ ceramide-2 (C24) [endoplasmic reticulum] | several | - | - | -
y000267: ceramide-3 synthase (24C) | ceramide-2 (C24) + H+ + NADPH + oxygen → ceramide-3 (C24) + H2O + NADP(+) | endoplasmic reticulum | 1.-.-.- | YALI0F12749g | 18296751, 9368039
y000269: ceramide-4 synthase (24C) | ceramide-3 (C24) + H+ + NADPH + oxygen → ceramide-4 (C24) + H2O + NADP(+) | endoplasmic reticulum | 1.-.-.- | YALI0F12749g | 18296751, 9368039
y001678: ceramide transport | ceramide-4 (C24) [Golgi] ⇌ ceramide-4 (C24) [endoplasmic reticulum] | several | - | - | -
y001123: ceramide-3 (Phytosphingosine:n-C24:0OH) transport | ceramide-3 (C24) [endoplasmic reticulum] ⇌ ceramide-3 (C24) [Golgi] | several | - | - | 12484746
y001679: ceramide transport | ceramide-1 (C26) [Golgi] ⇌ ceramide-1 (C26) [endoplasmic reticulum] | several | - | - | -
y000262: ceramide-1 hydroxylase (26C) | ceramide-1 (C26) + H+ + NADPH + oxygen → ceramide-2' (C26) + H2O + NADP(+) | endoplasmic reticulum | 1.-.-.- | YALI0F12749g | 18296751, 9368039
y001122: ceramide-2' (sphinganine:n-C26:0OH) transport | ceramide-2' (C26) [endoplasmic reticulum] ⇌ ceramide-2' (C26) [Golgi] | several | - | - | 12484746
y001680: ceramide transport | ceramide-2 (C26) [Golgi] ⇌ ceramide-2 (C26) [endoplasmic reticulum] | several | - | - | -
y000268: ceramide-3 synthase (26C) | ceramide-2 (C26) + H+ + NADPH + oxygen → ceramide-3 (C26) + H2O + NADP(+) | endoplasmic reticulum | 1.-.-.- | YALI0F12749g | 18296751, 9368039
y000270: ceramide-4 synthase (26C) | ceramide-3 (C26) + H+ + NADPH + oxygen → ceramide-4 (C26) + H2O + NADP(+) | endoplasmic reticulum | 1.-.-.- | YALI0F12749g | 18296751, 9368039
y001681: ceramide transport | ceramide-4 (C26) [Golgi] ⇌ ceramide-4 (C26) [endoplasmic reticulum] | several | - | - | -
y001124: ceramide-3 (Phytosphingosine:n-C26:0OH) transport | ceramide-3 (C26) [endoplasmic reticulum] ⇌ ceramide-3 (C26) [Golgi] | several | - | - | 12484746
y001686: citrate transport | citrate [extracellular] ⇌ citrate [cytoplasm] | several | - | - | -
y001112: AKG transporter, mitochonrial | 2-oxoglutarate [cytoplasm] + citrate [mitochondrion] ⇌ 2-oxoglutarate [mitochondrion] + citrate [cytoplasm] | several | - | YALI0B10736g | 20371607
y001099: 2-oxoadipate and 2-oxoglutarate transport | 2-oxoadipic acid [mitochondrion] + 2-oxoglutarate [cytoplasm] ⇌ 2-oxoadipic acid [cytoplasm] + 2-oxoglutarate [mitochondrion] | several | - | YALI0D02629g | 16844075, 11013234
y002132: oxoglutarate/malate exchange | (S)-malate [cytoplasm] + 2-oxoglutarate [mitochondrion] → (S)-malate [mitochondrion] + 2-oxoglutarate [cytoplasm] | several | - | YALI0D02629g | 16844075
y001126: citrate transport | (S)-malate [mitochondrion] + citrate [cytoplasm] ⇌ (S)-malate [cytoplasm] + citrate [mitochondrion] | several | - | YALI0F26323g | -
y001226: malate transport | (S)-malate [cytoplasm] + phosphate [mitochondrion] → (S)-malate [mitochondrion] + phosphate [cytoplasm] | several | - | YALI0B03344g | -
y001652: alpha-ketoglutarate/malate transporter | 2-oxoglutarate [cytoplasm] + (S)-malate [extracellular] ⇌ (S)-malate [cytoplasm] + 2-oxoglutarate [extracellular] | several | - | - | -
y001901: L-malate transport | (S)-malate [extracellular] ⇌ (S)-malate [cytoplasm] | several | - | YALI0E32901g or YALI0C15488g | -
y001930: malate/oxaloacetate shuttle | (S)-malate [peroxisome] + oxaloacetate [cytoplasm] ⇌ (S)-malate [cytoplasm] + oxaloacetate [peroxisome] | several | - | - | -
y001588: 2-oxoglutarate transport | 2-oxoglutarate [extracellular] ⇌ 2-oxoglutarate [cytoplasm] | several | - | - | -
y001029: taurine dioxygenase | 2-oxoglutarate + oxygen + taurine → aminoacetaldehyde + CO2 + H+ + succinate + sulphite | cytoplasm | 1.14.11.- | YALI0F22825g | 10482536
y001264: succinate transport | phosphate [mitochondrion] + succinate [cytoplasm] → phosphate [cytoplasm] + succinate [mitochondrion] | several | - | YALI0C15488g | -
y001265: succinate-fumarate transport | fumarate [mitochondrion] + succinate [cytoplasm] → fumarate [cytoplasm] + succinate [mitochondrion] | several | - | YALI0E34672g | 9395087
y001796: formate transport | fumarate [extracellular] ⇌ fumarate [cytoplasm] | several | - | - | -
y002057: succinate transport | succinate [extracellular] ⇌ succinate [cytoplasm] | several | - | YALI0C15488g | -
y001267: sulfite transport | sulphite [cytoplasm] → sulphite [extracellular] | several | - | YALI0E24167g | 10870099
y001587: 2-oxoglutarate transport | 2-oxoglutarate [cytoplasm] ⇌ 2-oxoglutarate [nucleus] | several | - | - | -
y001647: AKG transporter, peroxisome | 2-oxoglutarate [cytoplasm] ⇌ 2-oxoglutarate [peroxisome] | several | - | - | -
y001127: citrate transport | citrate [cytoplasm] + phosphoenolpyruvate [mitochondrion] ⇌ citrate [mitochondrion] + phosphoenolpyruvate [cytoplasm] | several | - | YALI0F26323g | -
y001128: citrate transport | citrate [cytoplasm] + isocitrate [mitochondrion] ⇌ citrate [mitochondrion] + isocitrate [cytoplasm] | several | - | YALI0F26323g | -
y001691: CO2 transport | CO2 [cytoplasm] ⇌ CO2 [endoplasmic reticulum] | several | - | - | -
y001694: CO2 transport | CO2 [nucleus] ⇌ CO2 [cytoplasm] | several | - | - | -
y001695: CO2 transport | CO2 [cytoplasm] ⇌ CO2 [peroxisome] | several | - | - | -
y001696: CO2 transport | CO2 [cytoplasm] ⇌ CO2 [mitochondrion] | several | - | - | -
y001697: CO2 transport | CO2 [cytoplasm] ⇌ CO2 [extracellular] | several | - | - | -
y001698: coenzyme A transport | CoA [cytoplasm] ⇌ CoA [endoplasmic reticulum] | several | - | - | -
y001699: coenzyme A transport | CoA [cytoplasm] ⇌ CoA [nucleus] | several | - | - | -
y001700: coenzyme A transport | CoA [peroxisome] ⇌ CoA [cytoplasm] | several | - | - | -
y001703: cytidylate kinase (CMP) | ATP + CMP → ADP + CDP | cytoplasm | - | YALI0F09339g | -
y001675: CDP transport | CDP [cytoplasm] ⇌ CDP [nucleus] | several | - | - | -
y003539: CDP transport, cytoplasm-ER membrane | CDP [cytoplasm] ⇌ CDP [endoplasmic reticulum membrane] | several | - | - | -
y001704: cytidylate kinase (dCMP) | ATP + dCMP ⇌ ADP + dCDP | cytoplasm | - | YALI0F09339g | -
y001721: dCDP transport | dCDP [cytoplasm] ⇌ dCDP [nucleus] | several | - | - | -
y001707: D-arabinose transport | D-arabinose [extracellular] ⇌ D-arabinose [cytoplasm] | several | - | - | -
y000320: D-arabinose 1-dehydrogenase (NAD) | D-arabinose + NAD → D-arabinono-1,4-lactone + H+ + NADH | cytoplasm | 1.1.1.116 | YALI0F30811g | 17097644
y000319: D-arabinono-1,4-lactone oxidase | D-arabinono-1,4-lactone + oxygen ⇌ dehydro-D-arabinono-1,4-lactone + hydrogen peroxide | cytoplasm | 1.1.3.37 | YALI0A21263g | 10508108
y000321: D-arabinose 1-dehydrogenase (NADP) | D-arabinose + NADP(+) → D-arabinono-1,4-lactone + H+ + NADPH | cytoplasm | 1.1.1.117 | YALI0A15906g or YALI0B07117g or YALI0B21780g or YALI0C09119g or YALI0C13508g or YALI0D04092g or YALI0E18348g or YALI0F06974g | -
y001708: D-erythrose 4-phosphate transport | D-erythrose 4-phosphate [cytoplasm] ⇌ D-erythrose 4-phosphate [mitochondrion] | several | - | - | -
y001717: D-sorbitol transport | D-glucitol [extracellular] ⇌ D-glucitol [cytoplasm] | several | - | - | -
y001719: D-xylose transport | D-xylose [extracellular] ⇌ D-xylose [cytoplasm] | several | - | - | -
y001726: deamino-NAD+ diffusion | deamido-NAD(+) [cytoplasm] ⇌ deamido-NAD(+) [nucleus] | several | - | - | -
y001731: deoxycytidine transport | deoxycytidine [extracellular] → deoxycytidine [cytoplasm] | several | - | - | -
y001735: deoxyuridine transport | 2'-deoxyuridine [extracellular] → 2'-deoxyuridine [cytoplasm] | several | - | - | -
y001737: dGDP transport | dGDP [cytoplasm] ⇌ dGDP [nucleus] | several | - | - | -
y001743: dihydrofolate transport | dihydrofolic acid [cytoplasm] ⇌ dihydrofolic acid [mitochondrion] | several | - | - | -
y001745: dihydropteroate transport | 7,8-dihydropteroate [cytoplasm] ⇌ 7,8-dihydropteroate [mitochondrion] | several | - | - | -
y001746: dihydroxyacetone phosphate transport | dihydroxyacetone phosphate [mitochondrion] ⇌ dihydroxyacetone phosphate [cytoplasm] | several | - | - | 22672422
y003535: dihydroxyacetone phosphate transport, cytoplasm-ER membrane | dihydroxyacetone phosphate [cytoplasm] ⇌ dihydroxyacetone phosphate [endoplasmic reticulum membrane] | several | - | - | -
y003582: dihydroxyacetone phosphate transport, cytoplasm-lipid particle | dihydroxyacetone phosphate [cytoplasm] ⇌ dihydroxyacetone phosphate [lipid particle] | several | - | - | -
y001747: diphosphate transport | diphosphate [cytoplasm] ⇌ diphosphate [peroxisome] | several | - | - | -
y001748: dolichol phosphate transport | dolichyl phosphate [cytoplasm] ⇌ dolichyl phosphate [endoplasmic reticulum] | several | - | - | -
y001751: dUDP diffusion | dUDP [cytoplasm] ⇌ dUDP [nucleus] | several | - | - | -
y001752: dUMP transport | dUMP [cytoplasm] ⇌ dUMP [nucleus] | several | - | - | -
y001766: farnesyl diphosphate transport | farnesyl diphosphate [cytoplasm] ⇌ farnesyl diphosphate [mitochondrion] | several | - | - | -
y001777: myristate (n-C14:0) transport | myristate [extracellular] ⇌ myristate [cytoplasm] | several | - | - | -
y001772: fatty acid transport | myristate [cytoplasm] ⇌ myristate [peroxisome] | several | - | - | -
y003509: myristate transport, cytoplasm-ER membrane | myristate [cytoplasm] ⇌ myristate [endoplasmic reticulum membrane] | several | - | - | -
y003682: myristate transport, ER membrane-lipid particle | myristate [endoplasmic reticulum membrane] ⇌ myristate [lipid particle] | several | - | - | -
y001794: formate transport | formate [mitochondrion] → formate [cytoplasm] | several | - | - | -
y001795: formate transport | formate [extracellular] ⇌ formate [cytoplasm] | several | - | - | -
y001798: fumarate(2-) exchange | fumarate → | extracellular | - | YALI0E32901g or YALI0C15488g | -
y001801: GDP transport | GDP [Golgi] ⇌ GDP [cytoplasm] | several | - | - | -
y001802: GDP transport | GDP [cytoplasm] ⇌ GDP [nucleus] | several | - | - | -
y001805: glucose transport, vacuolar | D-glucose [cytoplasm] ⇌ D-glucose [vacuole] | several | - | - | -
y001809: glycerol-3-phosphate shuttle | glycerol 3-phosphate [cytoplasm] ⇌ glycerol 3-phosphate [mitochondrion] | several | - | - | 22672422
y003958: glycerol 3-phosphate transport, mitochondrion-mitochondrial membrane | glycerol 3-phosphate [mitochondrion] ⇌ glycerol 3-phosphate [mitochondrial membrane] | several | - | - | -
y001813: glycoaldehyde transport | glycolaldehyde [extracellular] ⇌ glycolaldehyde [cytoplasm] | several | - | - | -
y001812: glycoaldehyde transport | glycolaldehyde [cytoplasm] ⇌ glycolaldehyde [mitochondrion] | several | - | - | -
y001816: glyoxylate transport | glyoxylate [cytoplasm] ⇌ glyoxylate [extracellular] | several | - | - | -
y001817: glyoxylate transport | glyoxylate [cytoplasm] ⇌ glyoxylate [peroxisome] | several | - | - | -
y001823: guanosine transport | guanosine [extracellular] → guanosine [cytoplasm] | several | - | - | -
y001824: H+ diffusion | H+ [extracellular] → H+ [cytoplasm] | several | - | - | -
y001825: H+ diffusion | H+ [cytoplasm] ⇌ H+ [endoplasmic reticulum] | several | - | - | -
y001826: H+ diffusion | H+ [cytoplasm] ⇌ H+ [Golgi] | several | - | - | -
y001827: H+ diffusion | H+ [cytoplasm] ⇌ H+ [lipid particle] | several | - | - | -
y001829: H+ diffusion | H+ [cytoplasm] ⇌ H+ [nucleus] | several | - | - | -
y001830: H+ diffusion | H+ [cytoplasm] ⇌ H+ [peroxisome] | several | - | - | -
y001831: H+ diffusion | H+ [cytoplasm] ⇌ H+ [vacuole] | several | - | - | -
y001835: hexadecanoate (n-C16:0) transport | palmitate [extracellular] ⇌ palmitate [cytoplasm] | several | - | - | -
y001774: fatty acid transport | palmitate [cytoplasm] ⇌ palmitate [peroxisome] | several | - | - | -
y003510: palmitate transport, cytoplasm-ER membrane | palmitate [cytoplasm] ⇌ palmitate [endoplasmic reticulum membrane] | several | - | - | -
y003571: hexadecanoate (n-C16:0) transport, cytoplasm-lipid particle | palmitate [cytoplasm] ⇌ palmitate [lipid particle] | several | - | - | -
y003608: palmitate transport, cell envelope-cytoplasm | palmitate [cell envelope] ⇌ palmitate [cytoplasm] | several | - | - | -
y003678: palmitate transport, mitochondrial membrane-cytoplasm | palmitate [mitochondrial membrane] ⇌ palmitate [cytoplasm] | several | - | - | -
y001836: hexadecenoate (n-C16:1) transport | palmitoleate [extracellular] ⇌ palmitoleate [cytoplasm] | several | - | - | -
y001775: fatty acid transport | palmitoleate [cytoplasm] ⇌ palmitoleate [peroxisome] | several | - | - | -
y003511: palmitoleate transport, cytoplasm-ER membrane | palmitoleate [cytoplasm] ⇌ palmitoleate [endoplasmic reticulum membrane] | several | - | - | -
y003572: hexadecenoate (n-C16:1) transport, cytoplasm-lipid particle | palmitoleate [cytoplasm] ⇌ palmitoleate [lipid particle] | several | - | - | -
y003609: palmitoleate transport, cell envelope-cytoplasm | palmitoleate [cell envelope] ⇌ palmitoleate [cytoplasm] | several | - | - | -
y001839: hydrogen peroxide transport | hydrogen peroxide [cytoplasm] ⇌ hydrogen peroxide [nucleus] | several | - | - | -
y001840: hydroxymethylglutaryl-CoA transport | 3-hydroxy-3-methylglutaryl-CoA [cytoplasm] ⇌ 3-hydroxy-3-methylglutaryl-CoA [mitochondrion] | several | - | - | -
y001842: hypoxanthine transport | hypoxanthine [extracellular] ⇌ hypoxanthine [cytoplasm] | several | - | - | -
y001844: indole-3-acetaldehyde transport | indol-3-ylacetaldehyde [cytoplasm] ⇌ indol-3-ylacetaldehyde [mitochondrion] | several | - | - | -
y001845: indole-3-acetaldehyde transport | indol-3-ylacetaldehyde [cytoplasm] ⇌ indol-3-ylacetaldehyde [extracellular] | several | - | - | -
y001846: indole-3-acetate transport | indole-3-acetate [cytoplasm] ⇌ indole-3-acetate [mitochondrion] | several | - | - | -
y001848: inosine transport | inosine [extracellular] → inosine [cytoplasm] | several | - | - | -
y001851: IPC transport | inositol-P-ceramide A (C24) [Golgi] ⇌ inositol-P-ceramide A (C24) [endoplasmic reticulum] | several | - | - | -
y001852: IPC transport | inositol-P-ceramide B (C24) [Golgi] ⇌ inositol-P-ceramide B (C24) [endoplasmic reticulum] | several | - | - | -
y001853: IPC transport | inositol-P-ceramide B' (C24) [Golgi] ⇌ inositol-P-ceramide B' (C24) [endoplasmic reticulum] | several | - | - | -
y001854: IPC transport | inositol-P-ceramide C (C24) [Golgi] ⇌ inositol-P-ceramide C (C24) [endoplasmic reticulum] | several | - | - | -
y001855: IPC transport | inositol-P-ceramide D (C24) [Golgi] ⇌ inositol-P-ceramide D (C24) [endoplasmic reticulum] | several | - | - | -
y001856: IPC transport | inositol-P-ceramide A (C26) [Golgi] ⇌ inositol-P-ceramide A (C26) [endoplasmic reticulum] | several | - | - | -
y001857: IPC transport | inositol-P-ceramide B (C26) [Golgi] ⇌ inositol-P-ceramide B (C26) [endoplasmic reticulum] | several | - | - | -
y001858: IPC transport | inositol-P-ceramide B' (C26) [Golgi] ⇌ inositol-P-ceramide B' (C26) [endoplasmic reticulum] | several | - | - | -
y001859: IPC transport | inositol-P-ceramide C (C26) [Golgi] ⇌ inositol-P-ceramide C (C26) [endoplasmic reticulum] | several | - | - | -
y001860: IPC transport | inositol-P-ceramide D (C26) [Golgi] ⇌ inositol-P-ceramide D (C26) [endoplasmic reticulum] | several | - | - | -
y001874: L-alanine transport | L-alanine [mitochondrion] → L-alanine [cytoplasm] | several | - | - | -
y001876: L-arabinitol transport | L-arabinitol [extracellular] ⇌ L-arabinitol [cytoplasm] | several | - | - | -
y001877: L-arabinoase transport | L-arabinose [extracellular] ⇌ L-arabinose [cytoplasm] | several | - | - | -
y001882: L-carnitine transport | (R)-carnitine [mitochondrion] → (R)-carnitine [cytoplasm] | several | - | - | -
y001884: L-erythro-4-hydroxyglutamate transport | erythro-4-hydroxy-L-glutamic acid [cytoplasm] ⇌ erythro-4-hydroxy-L-glutamic acid [mitochondrion] | several | - | - | -
y001885: L-erythro-4-hydroxyglutamate transport | erythro-4-hydroxy-L-glutamic acid [cytoplasm] ⇌ erythro-4-hydroxy-L-glutamic acid [peroxisome] | several | - | - | -
y001887: L-glutamate 5-semialdehyde dehydratase | L-glutamic 5-semialdehyde ⇌ 1-pyrroline-5-carboxylate + H+ + H2O | cytoplasm | - | - | -
y001895: L-homoserine transport | L-homoserine [extracellular] ⇌ L-homoserine [cytoplasm] | several | - | - | -
y001898: L-isoleucine transport | L-isoleucine [mitochondrion] → L-isoleucine [cytoplasm] | several | - | - | -
y001908: L-sorbitol transport | L-glucitol [extracellular] ⇌ L-glucitol [cytoplasm] | several | - | - | -
y001910: L-sorbose transport | L-sorbose [extracellular] ⇌ L-sorbose [cytoplasm] | several | - | - | -
y001920: M(IP)2C transport | inositol phosphomannosylinositol phosphoceramide A (C24) [Golgi] ⇌ inositol phosphomannosylinositol phosphoceramide A (C24) [endoplasmic reticulum] | several | - | - | -
y001921: M(IP)2C transport | inositol phosphomannosylinositol phosphoceramide B (C24) [Golgi] ⇌ inositol phosphomannosylinositol phosphoceramide B (C24) [endoplasmic reticulum] | several | - | - | -
y001922: M(IP)2C transport | inositol phosphomannosylinositol phosphoceramide B' (C24) [Golgi] ⇌ inositol phosphomannosylinositol phosphoceramide B' (C24) [endoplasmic reticulum] | several | - | - | -
y001923: M(IP)2C transport | inositol phosphomannosylinositol phosphoceramide C (C24) [Golgi] ⇌ inositol phosphomannosylinositol phosphoceramide C (C24) [endoplasmic reticulum] | several | - | - | -
y001924: M(IP)2C transport | inositol phosphomannosylinositol phosphoceramide D (C24) [Golgi] ⇌ inositol phosphomannosylinositol phosphoceramide D (C24) [endoplasmic reticulum] | several | - | - | -
y001925: M(IP)2C transport | inositol phosphomannosylinositol phosphoceramide A (C26) [Golgi] ⇌ inositol phosphomannosylinositol phosphoceramide A (C26) [endoplasmic reticulum] | several | - | - | -
y001926: M(IP)2C transport | inositol phosphomannosylinositol phosphoceramide B (C26) [Golgi] ⇌ inositol phosphomannosylinositol phosphoceramide B (C26) [endoplasmic reticulum] | several | - | - | -
y001927: M(IP)2C transport | inositol phosphomannosylinositol phosphoceramide B' (C26) [Golgi] ⇌ inositol phosphomannosylinositol phosphoceramide B' (C26) [endoplasmic reticulum] | several | - | - | -
y001928: M(IP)2C transport | inositol phosphomannosylinositol phosphoceramide C (C26) [Golgi] ⇌ inositol phosphomannosylinositol phosphoceramide C (C26) [endoplasmic reticulum] | several | - | - | -
y001929: M(IP)2C transport | inositol phosphomannosylinositol phosphoceramide D (C26) [Golgi] ⇌ inositol phosphomannosylinositol phosphoceramide D (C26) [endoplasmic reticulum] | several | - | - | -
y001932: mannan transport | mannan [cytoplasm] ⇌ mannan [endoplasmic reticulum] | several | - | - | -
y001935: methionine transport | L-methionine [mitochondrion] → L-methionine [cytoplasm] | several | - | - | -
y001937: MIPC transport | mannosylinositol phosphorylceramide A (C24) [Golgi] ⇌ mannosylinositol phosphorylceramide A (C24) [endoplasmic reticulum] | several | - | - | -
y001938: MIPC transport | mannosylinositol phosphorylceramide B (C24) [Golgi] ⇌ mannosylinositol phosphorylceramide B (C24) [endoplasmic reticulum] | several | - | - | -
y001939: MIPC transport | mannosylinositol phosphorylceramide B' (C24) [Golgi] ⇌ mannosylinositol phosphorylceramide B' (C24) [endoplasmic reticulum] | several | - | - | -
y001940: MIPC transport | mannosylinositol phosphorylceramide C (C24) [Golgi] ⇌ mannosylinositol phosphorylceramide C (C24) [endoplasmic reticulum] | several | - | - | -
y001941: MIPC transport | mannosylinositol phosphorylceramide D (C24) [Golgi] ⇌ mannosylinositol phosphorylceramide D (C24) [endoplasmic reticulum] | several | - | - | -
y001942: MIPC transport | mannosylinositol phosphorylceramide A (C26) [Golgi] ⇌ mannosylinositol phosphorylceramide A (C26) [endoplasmic reticulum] | several | - | - | -
y001943: MIPC transport | mannosylinositol phosphorylceramide B (C26) [Golgi] ⇌ mannosylinositol phosphorylceramide B (C26) [endoplasmic reticulum] | several | - | - | -
y001944: MIPC transport | mannosylinositol phosphorylceramide B' (C26) [Golgi] ⇌ mannosylinositol phosphorylceramide B' (C26) [endoplasmic reticulum] | several | - | - | -
y001945: MIPC transport | mannosylinositol phosphorylceramide C (C26) [Golgi] ⇌ mannosylinositol phosphorylceramide C (C26) [endoplasmic reticulum] | several | - | - | -
y001946: MIPC transport | mannosylinositol phosphorylceramide D (C26) [Golgi] ⇌ mannosylinositol phosphorylceramide D (C26) [endoplasmic reticulum] | several | - | - | -
y001964: NADPH transport | NADPH [cytoplasm] ⇌ NADPH [endoplasmic reticulum] | several | - | - | -
y001965: NH3 transport | ammonium [cytoplasm] ⇌ ammonium [mitochondrion] | several | - | - | -
y001966: nicotinamide diffusion | nicotinamide [cytoplasm] ⇌ nicotinamide [nucleus] | several | - | - | -
y001972: NMN transport | NMN [extracellular] → NMN [cytoplasm] | several | - | - | -
y001970: NMN transport | NMN [cytoplasm] ⇌ NMN [nucleus] | several | - | - | -
y001971: NMN transport | NMN [cytoplasm] ⇌ NMN [peroxisome] | several | - | - | -
y001977: O2 transport | oxygen [cytoplasm] ⇌ oxygen [endoplasmic reticulum] | several | - | - | -
y001978: O2 transport | oxygen [cytoplasm] ⇌ oxygen [mitochondrion] | several | - | - | -
y001979: O2 transport | oxygen [extracellular] ⇌ oxygen [cytoplasm] | several | - | - | -
y001980: O2 transport | oxygen [cytoplasm] ⇌ oxygen [peroxisome] | several | - | - | -
y001981: octadecanoate (n-C18:0) transport | stearate [extracellular] ⇌ stearate [cytoplasm] | several | - | - | -
y001236: octadecanoate (n-C18:0) transport | stearate [cytoplasm] ⇌ stearate [peroxisome] | several | - | - | 8993619
y003512: stearate transport, cytoplasm-ER membrane | stearate [cytoplasm] ⇌ stearate [endoplasmic reticulum membrane] | several | - | - | -
y003573: octadecanoate (n-C18:0) transport, cytoplasm-lipid particle | stearate [cytoplasm] ⇌ stearate [lipid particle] | several | - | - | -
y003610: stearate transport, cell envelope-cytoplasm | stearate [cell envelope] ⇌ stearate [cytoplasm] | several | - | - | -
y003679: stearate transport, mitochondrial membrane-cytoplasm | stearate [mitochondrial membrane] ⇌ stearate [cytoplasm] | several | - | - | -
y001988: oxaloacetate transport | oxaloacetate [cytoplasm] ⇌ oxaloacetate [extracellular] | several | - | - | -
y001995: palmitoyl-CoA transport | palmitoyl-CoA [cytoplasm] ⇌ palmitoyl-CoA [endoplasmic reticulum] | several | - | - | -
y001996: panthetheine 4'-phosphate transport | pantetheine 4'-phosphate [cytoplasm] ⇌ pantetheine 4'-phosphate [mitochondrion] | several | - | - | -
y002002: phenylacetaldehyde transport | phenylacetaldehyde [cytoplasm] ⇌ phenylacetaldehyde [extracellular] | several | - | - | -
y002003: phenylacetaldehyde transport | phenylacetaldehyde [cytoplasm] ⇌ phenylacetaldehyde [mitochondrion] | several | - | - | -
y002008: phosphate transport | phosphate [cytoplasm] ⇌ phosphate [vacuole] | several | - | - | -
y002022: protoporphyrinogen IX transport | protoporphyrinogen [cytoplasm] ⇌ protoporphyrinogen [mitochondrion] | several | - | - | -
y002023: PRPP transport | PRPP [cytoplasm] ⇌ PRPP [mitochondrion] | several | - | - | -
y002032: pyrophosphate transport | diphosphate [cytoplasm] ⇌ diphosphate [mitochondrion] | several | - | - | -
y002036: quinolinate transport | quinolinate [cytoplasm] ⇌ quinolinate [mitochondrion] | several | - | - | -
y002037: reduced thioredoxin transport | TRX1 [cytoplasm] ⇌ TRX1 [peroxisome] | several | - | - | -
y002040: riboflavin transport | riboflavin [extracellular] → riboflavin [cytoplasm] | several | - | - | -
y002039: riboflavin transport | riboflavin [cytoplasm] → riboflavin [mitochondrion] | several | - | - | -
y002041: ribose transporter | D-ribose [extracellular] → D-ribose [cytoplasm] | several | - | - | -
y002053: squalene transport | squalene [cytoplasm] ⇌ squalene [endoplasmic reticulum] | several | - | - | -
y002054: squalene-2,3-epoxide transport | (S)-2,3-epoxysqualene [endoplasmic reticulum] ⇌ (S)-2,3-epoxysqualene [cytoplasm] | several | - | - | -
y002075: thymidine transport | thymidine [extracellular] → thymidine [cytoplasm] | several | - | - | -
y002079: trehalose transporter | H+ [cytoplasm] + trehalose [cytoplasm] ⇌ H+ [extracellular] + trehalose [extracellular] | several | - | YALI0A14212g or YALI0B00396g | 10957961
y002080: trehalose vacuolar transport | trehalose [cytoplasm] ⇌ trehalose [vacuole] | several | - | - | -
y002084: tryptophol transport | tryptophol [cytoplasm] ⇌ tryptophol [extracellular] | several | - | - | -